GCF_001421785 (apachecolab/GEM-Generation-Pipeline): genome-scale metabolic model of an organism or community that the file does not name
File GCF_001421785.xml in the GitHub repository apachecolab/GEM-Generation-Pipeline.

The model has 2131 reactions, 1508 metabolites and 745 genes. Metabolites by compartment: cytosol 1030, periplasm 253, extracellular space 225.
The model file names no subsystems; reactions are grouped by the subsystem or pathway that their identifiers have in BiGG, VMH, KEGG or MetaCyc, so a group may be only a fragment of its pathway.

Subsystems (reactions, genes):
- Reactions with no subsystem: 232, 10
- Transport, Inner Membrane: 174, 62
- Cofactor and Prosthetic Group Biosynthesis: 109, 90
- Fatty Acid Metabolism: 108, 4
- Glycerophospholipid metabolism: 106, 16
- Transport, Outer Membrane Porin: 94, 3
- Transport: 87, 52
- Alternate Carbon Metabolism: 86, 61
- Nucleotide Salvage Pathway: 76, 57
- PHAs Metabolism: 70, 2
- Transport, Outer Membrane: 55, 18
- Cell Envelope Biosynthesis: 48, 30
- Inorganic Ion Transport and Metabolism: 48, 37
- Arginine and proline metabolism: 42, 25
- Membrane Lipid Metabolism: 41, 17
- Transport, extracellular: 34, 19
- Murein Recycling: 33, 23
- Cholesterol degradation: 29, 3
- Purine and Pyrimidine Biosynthesis: 27, 29
- Valine, leucine, and isoleucine metabolism: 25, 18
- Oxidative Phosphorylation: 23, 28
- Glycolysis / Gluconeogenesis: 23, 24
- Tyrosine, Tryptophan, and Phenylalanine Metabolism: 20, 18
- Cysteine Metabolism: 19, 30
- Methionine Metabolism: 17, 18
- Threonine and Lysine Metabolism: 16, 20
- Histidine metabolism: 16, 16
- Transport, ABC system: 15, 3
- Transport, solvent extrusion: 15, 8
- Murein Biosynthesis: 15, 13
- Alternate Carbon and Nitrogen source, Dipeptide Metabolism: 14, 2
- Pyruvate metabolism: 13, 11
- Butanoate metabolism: 12, 14
- Lysine metabolism: 12, 6
- Exchange and demand reactions: 12, 0
- Pentose phosphate pathway: 12, 10
- Citric Acid Cycle: 11, 13
- Glycine and Serine Metabolism: 11, 13
- Amino acids and related molecules: 11, 6
- Xenobiotic tolerance: 11, 3
- Nitrogen metabolism: 10, 6
- Iron uptake and metabolism: 10, 8
- Folate Metabolism: 10, 11
- Alternate Carbon and Nitrogen source, Amines and Polyamines Metabolism: 9, 5
- Valine, leucine and isoleucine degradation: 9, 12
- Anaplerotic Reactions: 8, 8
- Alternate Carbon, Levulinate Metabolism: 7, 1
- Lipids: 7, 4
- Nucleotide Metabolism: 7, 3
- Glutamate metabolism: 7, 6
- Aromatic Compounds Degradation, Nicotinic acid pathway: 6, 3
- Fatty Acid Degradation: 6, 4
- Alanine and Aspartate Metabolism: 6, 9
- Carbohydrates and related molecules: 6, 2
- Fatty acid activation: 6, 2
- Metabolite Repair: 6, 1
- Alternate Carbon and Nitrogen source, D Amino acids Metabolism: 5, 1
- Aromatic Compounds Degradation, B Ketoadipate pathway: 5, 1
- Heavy Metal Tolerance: 5, 4
- Tyrosine metabolism: 4, 5
- Fructose and mannose metabolism: 4, 4
- Amino Acid Metabolism: 4, 4
- Nucleotides: 4, 4
- Methylglyoxal Metabolism: 4, 7
- Starch and sucrose metabolism: 4, 3
- Polyprenyl Metabolism: 4, 2
- Fatty acid synthesis: 4, 4
- Secondary transporters: 4, 4
- Glycine, serine and threonine metabolism: 3, 3
- Redox Metabolism: 3, 2
- Carbohydrate Metabolism: 3, 2
- Propanoate metabolism: 3, 1
- Pyrimidine metabolism: 3, 2
- Lysine degradation: 3, 2
- Cofactor and Prosthetic Group Metabolism: 3, 7
- Glyoxylate Metabolism: 3, 1
- Pyrimidine catabolism: 3, 2
- Vitamins and Cofactor Biosynthesis: 3, 1
- Inorganic polyphosphates metabolism: 3, 2
- Central Metabolism: 3, 4
- Channel-type facilitator: 3, 6
- Mannan Metabolism: 3, 1
- Vitamin B6 metabolism: 3, 1
- Phenylalanine metabolism: 3, 3
- Alternate Carbon, Ascorbate and Aldarate Metabolism: 2, 2
- Energy Production and Conversion: 2, 1
- Selenoamino acid metabolism: 2, 2
- Purine metabolism: 2, 2
- Purine metabolism (De novo): 2, 3
- TCA cycle: 2, 3
- Phenylalanine, tyrosine and tryptophan biosynthesis: 2, 2
- Aromatic Compound degradation: 2, 0
- ROS Detoxification: 2, 5
- Aromatic Compounds Degradation, Phenylacetyl CoA Catabolom: 2, 1
- Glyoxylate and dicarboxylate metabolism: 2, 3
- Folate biosynthesis: 2, 1
- NAD Metabolism: 2, 2
- Galactose metabolism: 2, 3
- Terpenoid backbone biosynthesis: 2, 0
- Glucan Metabolism: 2, 2
- Inositol phosphate metabolism: 2, 1
- Biomass and maintenance functions: 2, 1
- Nucleotides and nucleic acids: 2, 3
- Cell Wall/Membrane/Envelope Metabolism: 2, 2
- Xylan Metabolism: 2, 1
- Pantothenate and CoA biosynthesis: 1, 1
- Benzoate degradation: 1, 1
- Amino acid metabolism: Valine, Leucine and Isoleucine biosynthesis: 1, 2
- Alternate Carbon, Butanediol Metabolism: 1, 2
- Pyruvate Met: 1, 1
- Coenzymes and prosthetic groups: 1, 2
- Glycerolipid metabolism: 1, 1
- Ubiquinone Biosynthesis: 1, 1
- beta-Alanine metabolism: 1, 0
- Cofactor and Prosthetic Group Biosynthesis, Pantothenate and CoA Biosynthesis: 1, 1
- Sulfur metabolism: 1, 4
- ATP-driven transport: 1, 1
- Cell Envelope Biosynthesis, Cellulose Metabolism: 1, 1
- Other Amino Acid Metabolism: 1, 1
- Carbon metabolism: 1, 1
- Transport of unknown mechanism: 1, 0
- Lysine biosynthesis: 1, 1
- Methane metabolism: 1, 3
- Cholesterol metabolism: 1, 1
- Glycolysis: 1, 1
- One carbon pool by folate: 1, 1
- Putative Transporters: 1, 1
- Photorespiration/Glyoxylate Degredation: 1, 1
- Lipid Metabolism: 1, 1
- Glutathione metabolism: 1, 1
- Riboflavin metabolism: 1, 1
- Phenylacetyl-CoA pathway: 1, 1
- Teichoic acid biosynthesis: 1, 0
- Aromatic Compounds Degradation, Toluene Pathway: 1, 0
- Fatty acid elongation: 1, 2
- L-alpha-aminoadipic acid (L-AAA) biosynthesis: 1, 0
- Laminarine Metabolism: 1, 1
- Alternate Carbon: 1, 0
- Other: 1, 0
- NO3 transport: 1, 1
- Membrane bioenergetics: 1, 0
- Tryptophan metabolism: 1, 1
- Stickland Reaction: 1, 0
- Ubiquinone and other terpenoid-quinone biosynthesis: 1, 0
- D-Arginine and D-ornithine metabolism: 1, 0
- Porphyrin and chlorophyll metabolism: 1, 1
- Aromatic Compounds Degradation, Homogentisate pathway: 1, 1
- Amino acid metabolism: Proline and Arginine metabolism: 1, 1
- Translation: 1, 1
- Pyridoxine Metabolism: 1, 1
- Glycogen and sucrose metabolism: 1, 1
- Oxidoreduction of electron transfer metabolites: 1, 0
- Aminosugar metabolism: 1, 0

Biomass reaction Biomass reaction: 0.000223 10-Formyltetrahydrofolate + 0.513689 L-Alanine + 0.000223 S-Adenosyl-L-methionine + 0.295792 L-Arginine + 0.241055 L-Asparagine + 0.241055 L-Aspartate + 54.1248 ATP + 0.005205 Calcium + 0.005205 Chloride + 0.000576 Coenzyme A + 0.0001 Co2+ + 0.133508 CTP + 0.000709 Copper + 0.09158 L-Cysteine + 0.026166 DATP + 0.027017 DCTP + 0.027017 DGTP + 0.026166 DTTP + 0.000223 Flavin adenine dinucleotide oxidized + 0.006715 Fe2+ + 0.007808 Iron (Fe3+) + 0.26316 L-Glutamine + 0.26316 L-Glutamate + 0.612638 Glycine + 0.215096 GTP + 48.6015 H2O + 0.094738 L-Histidine + 0.290529 L-Isoleucine + 0.195193 Potassium + 0.450531 L-Leucine + 0.343161 L-Lysine + 0.153686 L-Methionine + 0.008675 Magnesium + 0.000223 5,10-Methylenetetrahydrofolate + 0.000691 Manganese + 0.0001 Menaquinol 8 + 0.001831 Nicotinamide adenine dinucleotide + 0.000447 Nicotinamide adenine dinucleotide phosphate + 0.185265 L-Phenylalanine + 0.221055 L-Proline + 0.000223 Pyridoxal 5'-phosphate + 0.000223 Riboflavin C17H20N4O6 + 0.215792 L-Serine + 0.004338 Sulfate + 0.000223 5,6,7,8-Tetrahydrofolate + 0.000223 Thiamine diphosphate + 0.253687 L-Threonine + 0.056843 L-Tryptophan + 0.137896 L-Tyrosine + 0.1 Undecaprenyl-diphospho-N-acetylmuramoyl-(N-acetylglucosamine)-L-ala-D-glu-meso-2,6-diaminopimeloyl-D-ala-D-ala + 0.144104 UTP + 0.423162 L-Valine + 0.000341 Zinc => 53.95 ADP + 53.95 H+ + 53.9457 Phosphate + 0.773903 Diphosphate